Phenylalanine metabolism in Streptococcus pneumoniae TCH8431/19A
Subsystem of 525381.4 (emmamglass/PATHGENN), a genome-scale metabolic model of Streptococcus pneumoniae TCH8431/19A. It holds 11 reactions and 13 genes.
The model file names no subsystems; reactions are grouped by the subsystem or pathway that their identifiers have in BiGG, VMH, KEGG or MetaCyc, so a group may be only a fragment of its pathway.
Identifiers like lagg:B0E33_10030 are KEGG genes, often of other species, which seem to stand in for this genome's matching genes.

- 2-Phenylacetamide + H2O + H+ <-> NH3 + PACT in the cytosol. 2-phenylacetamide amidohydrolase (EC 3.5.1.4), encoded by lagg:B0E33_10030 or vei:Veis_0353 or fbt:D770_25305.
- ATP + PACT + CoA -> PPi + 2 H+ + Phenylacetyl-CoA + AMP in the cytosol. Phenylacetate-Coa Ligase (EC 6.2.1.30), encoded by dov:DSCO28_35770 or dba:Dbac_1405 or dwd:DSCW_47150.
- NADPH + O2 + H+ + Phenylacetyl-CoA -> H2O + NADP + 2-(1,2-Epoxy-1,2-dihydrophenyl)acetyl-CoA in the cytosol. Phenylacetyl-Coa:Oxygen Oxidoreductase (1,2-Epoxidizing) (EC 1.14.13.149), encoded by hqi:H9L05_13835.
- H2O + Phenylacetyl-CoA -> 2-phenylacetate + CoA + H+ in the cytosol. R09840 (EC 3.1.2.-), encoded by ebt:EBL_c16640.
- L-Glutamate + Phenylpyruvate <-> 2-Oxoglutarate + L-Phenylalanine in the cytosol. Phenylalanine Transaminase (EC 2.6.1.1, 2.6.1.5, 2.6.1.57), encoded by mdv:C5Q96_00430.
- (5Z)-7-carboxy-3-oxohept-5-enoyl-CoA + CoA <-> 5-Carboxy-2-pentenoyl-CoA + Acetyl-CoA in the cytosol. 3-oxo-5,6-dehydrosuberyl-CoA thiolase (EC 2.3.1.16), encoded by nfa:NFA_41970.
- NAD + CoA + Acetaldehyde <-> NADH + Acetyl-CoA + H+ in the cytosol. Acetaldehyde Dehydrogenase (Acetylating) (EC 1.2.1.10), encoded by spd:SPD_1834.
- (3S)-3-Hydroxyadipyl-CoA <-> H2O + 5-Carboxy-2-pentenoyl-CoA in the cytosol. 2,3-Dehydroadipyl-Coa Hydratase (EC 4.2.1.17), encoded by dex:HWD60_13890.
- 2-Oxepin-2(3H)-ylideneacetyl-CoA -> 2-(1,2-Epoxy-1,2-dihydrophenyl)acetyl-CoA in the cytosol. 2-(1,2-Epoxy-1,2-Dihydrophenyl)Acetyl-Coa Isomerase (EC 5.3.3.18), encoded by nfa:NFA_41970.
- Caffeoyl-CoA + S-Adenosyl-L-methionine <-> Feruloyl-CoA + S-Adenosyl-homocysteine + H+ in the cytosol. Caffeoyl-CoA O-methyltransferase (EC 2.1.1.104), encoded by cbae:COR50_09245.
- H+ + Phenylpyruvate -> CO2 + alpha-Tolualdehyde in the cytosol. Phenylpyruvate Decarboxylase (EC 4.1.1.-, 4.1.1.43, 4.1.4.3), no gene assigned.